# Exopolysaccharide biosynthesis - Staphylococcus xylosus HKUOPL8
KEGG pathway sxy00543
Organism: Staphylococcus xylosus HKUOPL8 (Prokaryotes > Bacteria > Bacilli > Staphylococcus)
Genes are placed on KEGG's reference pathway by orthology. The organism may not use every step.
Class: Metabolism > Glycan biosynthesis and metabolism

## Genes
* BE24_01500: UDP-phosphate N-acetylglucosaminyl 1-phosphate transferase [K02851; EC 2.7.8.33, 2.7.8.35]
* BE24_11555: poly-beta-1,6-N-acetyl-D-glucosamine synthesis protein IcaD [K21461]
* BE24_00065: serine acetyltransferase [K00640; EC 2.3.1.30]
* BE24_12200: serine acetyltransferase [K00640; EC 2.3.1.30]
